D-Tagatose and Galactitol Utilization in Escherichia coli K-12
Subsystem of Escherichia_coli_K12_SEED_model (ErlonMendes/Engenharia-Quimica-MATLAB), a genome-scale metabolic model of Escherichia coli K-12. It holds 3 reactions and 3 genes.

1. Galactitol-1-phosphate:NAD oxidoreductase, EC 1.1.1.-, 1.1.1.251
   NAD + Galactitol 1-phosphate ⇌ NADH + H+ + D-Tagatose 6-phosphate  (cytosol)
   Genes: peg.2066

2. ATP:D-tagatose-6-phosphate 1-phosphotransferase, EC 2.7.1.144
   ATP + D-Tagatose 6-phosphate ⇌ ADP + D-Tagatose 1,6-biphosphate  (cytosol)
   Genes: peg.3835

3. D-Tagatose 1,6-bisphosphate triosephosphate lyase, EC 4.1.2.40
   D-Tagatose 1,6-biphosphate ⇌ Glycerone-phosphate + Glyceraldehyde3-phosphate  (cytosol)
   Genes: peg.2071

Genes: peg.3835, peg.2066, peg.2071